AGORA2 Cutibacterium acnes HL060PA1: Aminosugar metabolism
Organism: Cutibacterium acnes HL060PA1
17 reactions and 26 genes.

- N,N-diacetylchitobiose + Water <-> 2 N-acetyl-D-glucosamine in the cytosol. Hexosaminidase (EC 3.2.1.52), encoded by HMPREF9582_RS10225 or HMPREF9582_RS04535 or WP_002521438.1 or HMPREF9582_RS08450. MetaNetX MNXR5635.
- CDPglucose -> CDP-4-dehydro-6-deoxy-D-glucose + Water in the cytosol. CDPglucose 4,6-hydro-lyase (EC 4.2.1.45), encoded by WP_002520766.1 or HMPREF9582_RS08445. MetaNetX MNXR15051.
- UDP-glucosamine <-> UDP-galactosamine in the cytosol. UDPglucosamine 4-epimerase, encoded by HMPREF9582_RS07620.
- N-Acetyl-D-glucosamine 1-phosphate + proton + UTP -> Diphosphate + UDP-N-acetyl-alpha-D-glucosamine(2-) in the cytosol. UDP-N-Acetylglucosamine Diphosphorylase (EC 2.7.7.23), encoded by ((HMPREF9582_RS05390 or HMPREF9582_RS02305) and (HMPREF9582_RS05390 or HMPREF9582_RS02305)) or (HMPREF9582_RS03440 or WP_002521930.1). MetaNetX MNXR105033.
- UDP-N-acetyl-alpha-D-glucosamine(2-) <-> UDP-N-acetyl-D-mannosamine in the cytosol. UDP-N-acetylglucosamine 2-epimerase (EC 5.1.3.14), encoded by HMPREF9582_RS07210. MetaNetX MNXR55976.
- UDP-N-acetyl-D-mannosamine + Undecaprenyl diphospho N-acetyl-glucosamine <-> N-Acetyl-beta-D-mannosaminyl-1,4-N-acetyl-D- glucosaminyldiphosphoundecaprenol + proton + UDP in the cytosol. beta-1,4-N-acetylmannosaminyltransferase (EC 2.4.1.187), no gene assigned. MetaNetX MNXR71097.
- Water + UDP-N-acetyl-alpha-D-glucosamine(2-) <-> N-acetyl-D-mannosamine + proton + UDP in the cytosol. UDP-N-acetyl-D-glucosamine 2-epimerase (Hydrolysis) (EC 3.2.1.183, 5.1.3.14, 5.1.3.7), encoded by HMPREF9582_RS07210. KEGG R00414; MetaNetX MNXR105025.
- N-acetyl-D-mannosamine + Water + Phosphoenolpyruvate -> N-acetylneuraminate + hydrogenphosphate in the cytosol. N-acetylneuraminate synthase (EC 2.5.1.56, 4.1.3.19), encoded by WP_002521590.1. MetaNetX MNXR26433.
- N-acetyl-D-mannosamine + ATP -> N-acetyl-D-mannosamine 6-phosphate(2-) + ADP + proton in the cytosol. N-Acetyl-D-Mannosamine Kinase (EC 2.7.1.60), encoded by HMPREF9582_RS07555. Rhea 25256; KEGG R02705; MetaNetX MNXR95805.
- N-acetyl-D-mannosamine 6-phosphate(2-) + Water + Phosphoenolpyruvate -> N-Acetylneuraminate 9-phosphate + hydrogenphosphate in the cytosol. N-Acetylneuraminate 9-Phosphate Pyruvate-Lyase (Pyruvate-Phosphorylating) (EC 2.5.1.57), encoded by WP_002521590.1. MetaNetX MNXR95288.
- N-acetyl-D-mannosamine 6-phosphate(2-) <-> N-acetyl-D-glucosamine 6-phosphate(2-) in the cytosol. N-acetylmannosamine 6-phosphate epimerase (EC 5.1.3.9), encoded by WP_002514438.1 or HMPREF9582_RS06540 or WP_002513017.1 or HMPREF9582_RS09150. MetaNetX MNXR81674.
- N-acetyl-D-glucosamine 6-phosphate(2-) + Water -> Acetate + D-Glucosamine 6-phosphate in the cytosol. N-Acetylglucosamine-6-Phosphate Deacetylase (EC 3.5.1.25), encoded by WP_002513223.1 or HMPREF9582_RS05645. Rhea 22939; KEGG R02059; MetaNetX MNXR95528.
- D-Glucosamine 6-phosphate + Water -> D-Fructose 6-phosphate + Ammonium in the cytosol. Glucosamine-6-Phosphate Deaminase (EC 3.5.99.6), encoded by WP_002513215.1 or HMPREF9582_RS05685. Rhea 12175; KEGG R00765; MetaNetX MNXR99905.
- D-Fructose 6-phosphate + L-glutamine -> D-Glucosamine 6-phosphate + L-glutamate in the cytosol. Glutamine-Fructose-6-Phosphate Transaminase (EC 2.6.1.16), encoded by HMPREF9582_RS04425. MetaNetX MNXR100107.
- N-acetyl-D-mannosamine + hydrogenphosphate <-> N-acetyl-D-mannosamine 6-phosphate(2-) + Water in the cytosol. N-Acetyl-D-mannosamine 6-phosphate hydrolase, encoded by WP_023269140.1.
- UDP-N-acetyl-alpha-D-glucosamine(2-) <-> UDP-N-acetyl-D-galactosamine(2-) in the cytosol. UDP-N-Acetylglucosamine 4-Epimerase (EC 5.1.3.7), encoded by HMPREF9582_RS07620. MetaNetX MNXR55978.
- Phosphoenolpyruvate + UDP-N-acetyl-alpha-D-glucosamine(2-) <-> hydrogenphosphate + UDP-N-acetyl-3-O-(1-carboxyvinyl)-D-glucosamine in the cytosol. UDP-N-acetylglucosamine 1-carboxyvinyltransferase (EC 2.5.1.7), encoded by HMPREF9582_RS00835 or WP_002513483.1. MetaNetX MNXR55980.